filtered-Reactions.tbl (DriesClose/Validation-PaRMMoSaHN): oleate biosynthesis IV (anaerobic)
Organism: an organism or community that the file does not name
32 reactions and 5 genes.

reaction | equation | compartment | EC | gene rule | PMID
Butyryl-[acyl-carrier protein]:malonyl-CoA C-acyltransferase(decarboxylating, oxoacyl- and enoyl-reducing) | H+ + NADH + But-2-enoyl-[acyl-carrier protein] => NAD + Butyryl-ACP | cytosol | 1.3.1.9 | HFBJIN_05815 or HFBJIN_05820 | -
butyryl-[acyl-carrier protein]:malonyl-[acyl-carrier-protein] C-acyltransferase (decarboxylating) | H+ + Butyryl-ACP + Malonyl-acyl-carrierprotein- => CO2 + 3-Oxohexanoyl-[acp] + ACP | cytosol | 2.3.1.179, 2.3.1.41 | HFBJIN_05810 or HFBJIN_05820 or HFBJIN_05830 or HFBJIN_20365 | -
Tetradecanoyl-[acyl-carrier protein]:malonyl-CoA C-acyltransferase(decarboxylating, oxoacyl- and enoyl-reducing) | H+ + NADH + (2E)-Tetradecenoyl-[acp] => NAD + Myristoyl-ACP | cytosol | 1.3.1.9 | HFBJIN_05815 or HFBJIN_05820 | -
Tetradecanoyl-[acyl-carrier protein]:malonyl-[acyl-carrier-protein] C-acyltransferase (decarboxylating) | H+ + Myristoyl-ACP + Malonyl-acyl-carrierprotein- => CO2 + 3-oxohexadecanoyl-acp + ACP | cytosol | 2.3.1.179, 2.3.1.41 | HFBJIN_05810 or HFBJIN_05820 or HFBJIN_05830 or HFBJIN_20365 | -
Dodecanoyl-[acyl-carrier protein]:malonyl-CoA C-acyltransferase(decarboxylating, oxoacyl- and enoyl-reducing) | H+ + NADH + (2E)-Dodecenoyl-[acp] => NAD + Dodecanoyl-ACP | cytosol | 1.3.1.9 | HFBJIN_05815 or HFBJIN_05820 | -
dodecanoyl-[acyl-carrier-protein]:malonyl-[acyl-carrier-protein] C-acyltransferase (decarboxylating) | H+ + Dodecanoyl-ACP + Malonyl-acyl-carrierprotein- => CO2 + 3-oxotetradecanoyl-acp + ACP | cytosol | 2.3.1.179, 2.3.1.41 | HFBJIN_05810 or HFBJIN_05820 or HFBJIN_05830 or HFBJIN_20365 | -
Octanoyl-[acyl-carrier protein]:malonyl-CoA C-acyltransferase(decarboxylating, oxoacyl- and enoyl-reducing) | H+ + NADH + (2E)-Octenoyl-[acp] => NAD + Octanoyl-ACP | cytosol | 1.3.1.9 | HFBJIN_05815 or HFBJIN_05820 | -
Octanoyl-[acyl-carrier protein]:malonyl-[acyl-carrier-protein] C-acyltransferase (decarboxylating) | H+ + Octanoyl-ACP + Malonyl-acyl-carrierprotein- => CO2 + 3-oxodecanoyl-acp + ACP | cytosol | 2.3.1.179, 2.3.1.41 | HFBJIN_05810 or HFBJIN_05820 or HFBJIN_05830 or HFBJIN_20365 | -
Hexanoyl-[acyl-carrier protein]:malonyl-CoA C-acyltransferase(decarboxylating, oxoacyl- and enoyl-reducing) | H+ + NADH + (2E)-Hexenoyl-[acp] => NAD + Hexanoyl-ACP | cytosol | 1.3.1.9 | HFBJIN_05815 or HFBJIN_05820 | -
hexanoyl-[acyl-carrier protein]:malonyl-[acyl-carrier-protein] C-acyltransferase (decarboxylating) | H+ + Hexanoyl-ACP + Malonyl-acyl-carrierprotein- => CO2 + 3-oxooctanoyl-acp + ACP | cytosol | 2.3.1.179, 2.3.1.41 | HFBJIN_05810 or HFBJIN_05820 or HFBJIN_05830 or HFBJIN_20365 | -
Decanoyl-[acyl-carrier protein]:malonyl-CoA C-acyltransferase(decarboxylating, oxoacyl- and enoyl-reducing) | H+ + NADH + (2E)-Decenoyl-[acp] => NAD + Decanoyl-ACP | cytosol | 1.3.1.9 | HFBJIN_05815 or HFBJIN_05820 | -
Decanoyl-[acyl-carrier protein]:malonyl-[acyl-carrier-protein] C-acyltransferase (decarboxylating) | H+ + Decanoyl-ACP + Malonyl-acyl-carrierprotein- => CO2 + 3-oxododecanoyl-acp + ACP | cytosol | 2.3.1.179, 2.3.1.41 | HFBJIN_05810 or HFBJIN_05820 or HFBJIN_05830 or HFBJIN_20365 | -
Hexadecanoyl-[acyl-carrier protein]:malonyl-CoA C-acyltransferase(decarboxylating, oxoacyl- and enoyl-reducing) | H+ + NADH + (2E)-Hexadecenoyl-[acp] => NAD + hexadecanoyl-acp | cytosol | 1.3.1.9 | HFBJIN_05815 or HFBJIN_05820 | -
acyl-[acyl-carrier-protein]:NAD+ oxidoreductase | H+ + NADH + trans-2,3-Dehydroacyl-[acyl-carrier protein] => NAD + Acyl-[acyl-carrier protein] | cytosol | 1.3.1.9 | HFBJIN_05815 | -
rxn07579 | H+ + NADH + (2E)-Octadecenoyl-[acp] => NAD + Stearoyl-[acyl-carrier protein] | cytosol | 1.3.1.9 | HFBJIN_05815 | -
3-oxoacyl-[acyl-carrier-protein] synthase (n-C12:1) | H+ + Malonyl-acyl-carrierprotein- + cis-dec-3-enoyl-[acyl-carrier protein] => CO2 + ACP + 3-oxo-cis-dodec-5-enoyl-[acyl-carrier protein] | cytosol | 2.3.1.179, 2.3.1.41 | HFBJIN_05830 or HFBJIN_20365 | -
enoyl-[acyl-carrier-protein] reductase (NADH) (n-C12:1) | H+ + NADH + trans-3-cis-5-dodecenoyl-[acyl-carrier protein] <=> NAD + cis-dodec-5-enoyl-[acyl-carrier protein] | cytosol | 1.3.1.9 | HFBJIN_05815 | -
3-oxoacyl-[acyl-carrier-protein] synthase (n-C14:1) | H+ + Malonyl-acyl-carrierprotein- + cis-dodec-5-enoyl-[acyl-carrier protein] => CO2 + ACP + 3-oxo-cis-myristol-7-eoyl-[acyl-carrier protein] | cytosol | 2.3.1.179, 2.3.1.41 | HFBJIN_05830 or HFBJIN_20365 | -
enoyl-[acyl-carrier-protein] reductase (NADH) (n-C14:1) | H+ + NADH + trans-3-cis-7-myristoleoyl-[acyl-carrier protein] <=> NAD + Tetradecenoyl-ACP | cytosol | 1.3.1.9 | HFBJIN_05815 | -
3-oxoacyl-[acyl-carrier-protein] synthase (n-C16:1) | H+ + Malonyl-acyl-carrierprotein- + Tetradecenoyl-ACP => CO2 + ACP + 3-oxo-cis-palm-9-eoyl-[acyl-carrier protein] | cytosol | 2.3.1.179, 2.3.1.41 | HFBJIN_05830 or HFBJIN_20365 | -
trans hexadecenoyl-[acp] reductase | H+ + NADH + (2E)-Hexadecenoyl-[acp] => NAD + Palmitoyl-ACP | cytosol | 1.3.1.9 | HFBJIN_05815 | -
3-oxoacyl-[acyl-carrier-protein] synthase (n-C18:0) | H+ + Malonyl-acyl-carrierprotein- + Palmitoyl-ACP => CO2 + ACP + 3-Oxooctadecanoyl-[acyl-carrier protein] | cytosol | 2.3.1.179, 2.3.1.41 | HFBJIN_05830 or HFBJIN_20365 | -
enoyl-[acyl-carrier-protein] reductase (NADH) (n-C16:1) | H+ + NADH + trans-3-cis-9-palmitoleoyl-[acyl-carrier protein] <=> NAD + Hexadecenoyl-ACP | cytosol | 1.3.1.9 | HFBJIN_05815 | -
3-oxoacyl-[acyl-carrier-protein] synthase (n-C18:1) | H+ + Malonyl-acyl-carrierprotein- + Hexadecenoyl-ACP => CO2 + ACP + 3-oxo-cis-vacc-11-enoyl-[acyl-carrier protein] | cytosol | 2.3.1.179, 2.3.1.41 | HFBJIN_05830 or HFBJIN_20365 | -
enoyl-[acyl-carrier-protein] reductase (NADH) (n-C18:1) | H+ + NADH + trans-3-cis-11-vacceoyl-[acyl-carrier protein] <=> NAD + Octadecenoyl-ACP | cytosol | 1.3.1.9 | HFBJIN_05815 | -
b-ketoacyl synthetase (Iso-C14:0) | 12 H+ + 8 NADPH + 4 Malonyl-acyl-carrierprotein- + Iso-C6:0 ACP => 4 H2O + 4 CO2 + 8 NADP + 4 ACP + Iso-C14:0 ACP | cytosol | 2.3.1.179, 2.3.1.41 | HFBJIN_05830 or HFBJIN_20365 | -
b-ketoacyl synthetase (Iso-C15:0) | 12 H+ + 8 NADPH + 4 Malonyl-acyl-carrierprotein- + Iso-C7:0 ACP => 4 H2O + 4 CO2 + 8 NADP + 4 ACP + iso-C15:0 ACP | cytosol | 2.3.1.179, 2.3.1.41 | HFBJIN_05830 or HFBJIN_20365 | -
b-ketoacyl synthetase (C15:0) | 15 H+ + 10 NADPH + 5 Malonyl-acyl-carrierprotein- + Fatty Acid (n-C5:0 ACP) => 5 H2O + 5 CO2 + 10 NADP + 5 ACP + pentadecanoyl-ACP (n-C15:0ACP) | cytosol | 2.3.1.179, 2.3.1.41 | HFBJIN_05830 or HFBJIN_20365 | -
b-ketoacyl synthetase (Iso-C16:0) | 15 H+ + 10 NADPH + 5 Malonyl-acyl-carrierprotein- + Iso-C6:0 ACP => 5 H2O + 5 CO2 + 10 NADP + 5 ACP + Iso-C16:0 ACP | cytosol | 2.3.1.179, 2.3.1.41 | HFBJIN_05830 or HFBJIN_20365 | -
b-ketoacyl synthetase (C17:0) | 18 H+ + 12 NADPH + 6 Malonyl-acyl-carrierprotein- + Fatty Acid (n-C5:0 ACP) => 6 H2O + 6 CO2 + 12 NADP + 6 ACP + heptadecanoyl-ACP (n-C17:0ACP) | cytosol | 2.3.1.179, 2.3.1.41 | HFBJIN_05830 or HFBJIN_20365 | -
MALONYL-ACPDECARBOX-RXN | H+ + Malonyl-acyl-carrierprotein- => CO2 + Acetyl-ACP | cytosol | 2.3.1.179, 2.3.1.41 | HFBJIN_05830 or HFBJIN_20365 | -
Acyl-[acyl-carrier-protein]:malonyl-[acyl-carrier-protein] C-acyltransferase (decarboxylating) | H+ + Malonyl-acyl-carrierprotein- + Acetyl-ACP => CO2 + Acetoacetyl-ACP + ACP | cytosol | 2.3.1.179, 2.3.1.41 | HFBJIN_05810 or HFBJIN_05820 or HFBJIN_05830 or HFBJIN_20365 | -

Genes: HFBJIN_05815, HFBJIN_05820, HFBJIN_05810, HFBJIN_05830, HFBJIN_20365